Pathway: Pyrimidine metabolism - Chlamydia trachomatis K/SotonK1
KEGG pathway ctrk00240
Organism: Chlamydia trachomatis K/SotonK1 (Prokaryotes > Bacteria > Chlamydiota > Chlamydia)
Projected from a reference pathway through KEGG orthologs, so not all of it need apply to this organism.
Class: Metabolism > Nucleotide metabolism

## Pyrimidine ribonucleotide biosynthesis, UMP => UDP/UTP,CDP/CTP (module M00052, complete in this genome)
1) UMP <=> UDP. ATP + UMP <=> ADP + UDP (R00158, EC 2.7.4.22). Catalysed by uridylate kinase: SOTONK1_00721.
2) UDP <=> UTP. ATP + UDP <=> ADP + UTP (R00156, EC 2.7.4.6). Catalysed by nucleoside-diphosphate kinase: SOTONK1_00530.
3) UTP => CTP. ATP + UTP + Ammonia <=> ADP + Orthophosphate + CTP (R00571, EC 6.3.4.2). Catalysed by CTP synthase: SOTONK1_00188. Alternatively: ATP + UTP + L-Glutamine + H2O <=> ADP + Orthophosphate + CTP + L-Glutamate (R00573, EC 6.3.4.2). Catalysed by CTP synthase: SOTONK1_00188.
4) CTP <=> CDP. ATP + CDP <=> ADP + CTP (R00570, EC 2.7.4.6). Catalysed by nucleoside-diphosphate kinase: SOTONK1_00530.

## Deoxyribonucleotide biosynthesis, ADP/GDP/CDP/UDP => dATP/dGTP/dCTP/dUTP (module M00053, complete in this genome)
1) ADP => dADP. dADP + Thioredoxin disulfide + H2O <=> Thioredoxin + ADP (R02017, EC 1.17.4.1). Catalysed by ribonucleoside-diphosphate reductase alpha chain: SOTONK1_00883; ribonucleoside-diphosphate reductase beta chain: SOTONK1_00884.
2) dADP => dATP. ATP + dADP <=> ADP + dATP (R01137, EC 2.7.4.6). Catalysed by nucleoside-diphosphate kinase: SOTONK1_00530.
3) New starting compound: GDP => dGDP. dGDP + Thioredoxin disulfide + H2O <=> GDP + Thioredoxin (R02019, EC 1.17.4.1). Catalysed by ribonucleoside-diphosphate reductase alpha chain: SOTONK1_00883; ribonucleoside-diphosphate reductase beta chain: SOTONK1_00884.
4) dGDP => dGTP. ATP + dGDP <=> ADP + dGTP (R01857, EC 2.7.4.6). Catalysed by nucleoside-diphosphate kinase: SOTONK1_00530.
5) New starting compound: CDP => dCDP. dCDP + Thioredoxin disulfide + H2O <=> Thioredoxin + CDP (R02024, EC 1.17.4.1). Catalysed by ribonucleoside-diphosphate reductase alpha chain: SOTONK1_00883; ribonucleoside-diphosphate reductase beta chain: SOTONK1_00884.
6) dCDP <=> dCTP. ATP + dCDP <=> ADP + dCTP (R02326, EC 2.7.4.6). Catalysed by nucleoside-diphosphate kinase: SOTONK1_00530.
7) New starting compound: UDP => dUDP. dUDP + Thioredoxin disulfide + H2O <=> Thioredoxin + UDP (R02018, EC 1.17.4.1). Catalysed by ribonucleoside-diphosphate reductase alpha chain: SOTONK1_00883; ribonucleoside-diphosphate reductase beta chain: SOTONK1_00884.
8) dUDP <=> dUTP. ATP + dUDP <=> ADP + dUTP (R02331, EC 2.7.4.6). Catalysed by nucleoside-diphosphate kinase: SOTONK1_00530.

## Pyrimidine deoxyribonucleotide biosynthesis, UDP => dTTP (module M00938, partly present)
1) UDP => dUDP. Reaction R02018 (SOTONK1_00883, SOTONK1_00884), as in step 7 of module M00053.
2) dUDP <=> dUTP. Reaction R02331 (SOTONK1_00530), as in step 8 of module M00053.
3) dUTP => dUMP. dUTP + H2O <=> dUMP + Diphosphate (R02100, EC 3.6.1.23). Catalysed by dUTP diphosphatase: SOTONK1_00301.
4) dUMP => dTMP. Reaction R02101 or R06613. No gene is listed for this step.
5) dTMP => dTDP. ATP + dTMP <=> ADP + dTDP (R02094, EC 2.7.4.9). Catalysed by dTMP kinase: SOTONK1_00193.
6) dTDP <=> dTTP. ATP + dTDP <=> ADP + dTTP (R02093, EC 2.7.4.6). Catalysed by nucleoside-diphosphate kinase: SOTONK1_00530.

## Further reactions
  UMP => Uridine. UMP + H2O <=> Uridine + Orthophosphate (R00963, EC 3.1.3.5). Catalysed by 5'/3'-nucleotidase: SOTONK1_00225.
  dUMP => dUDP. ATP + dUMP <=> ADP + dUDP (R02098, EC 2.7.4.9). Catalysed by dTMP kinase: SOTONK1_00193.
  dUMP => Deoxyuridine. dUMP + H2O <=> Deoxyuridine + Orthophosphate (R02102, EC 3.1.3.5). Catalysed by 5'/3'-nucleotidase: SOTONK1_00225.
  dTMP => Thymidine. dTMP + H2O <=> Thymidine + Orthophosphate (R01569, EC 3.1.3.5). Catalysed by 5'/3'-nucleotidase: SOTONK1_00225.
  dTTP => dTMP. dTTP + H2O <=> dTMP + Diphosphate (R11323, EC 3.6.1.-). Catalysed by nucleoside triphosphate pyrophosphatase: SOTONK1_00365.
  UTP => UMP. UTP + H2O <=> UMP + Diphosphate (R00662, EC 3.6.1.-). Catalysed by nucleoside triphosphate pyrophosphatase: SOTONK1_00365.
  CTP => CMP. CTP + H2O <=> CMP + Diphosphate (R00515, EC 3.6.1.-). Catalysed by nucleoside triphosphate pyrophosphatase: SOTONK1_00365.
  CMP => Cytidine. CMP + H2O <=> Cytidine + Orthophosphate (R00511, EC 3.1.3.5). Catalysed by 5'/3'-nucleotidase: SOTONK1_00225.
  CMP <=> CDP. ATP + CMP <=> ADP + CDP (R00512, EC 2.7.4.25). Catalysed by CMP/dCMP kinase: SOTONK1_00476.
  dCMP => Deoxycytidine. dCMP + H2O <=> Deoxycytidine + Orthophosphate (R01664, EC 3.1.3.5). Catalysed by 5'/3'-nucleotidase: SOTONK1_00225.
  dCMP <=> dCDP. ATP + dCMP <=> ADP + dCDP (R01665, EC 2.7.4.25). Catalysed by CMP/dCMP kinase: SOTONK1_00476.
  2'-Deoxy-5-hydroxymethylcytidine-5'-diphosphate => 2'-Deoxy-5-hydroxymethylcytidine-5'-triphosphate. 2'-Deoxy-5-hydroxymethylcytidine-5'-diphosphate + ATP <=> 2'-Deoxy-5-hydroxymethylcytidine-5'-triphosphate + ADP (R00139, EC 2.7.4.6). Catalysed by nucleoside-diphosphate kinase: SOTONK1_00530.
  dCTP => dUTP. dCTP + H2O <=> dUTP + Ammonia (R02325, EC 3.5.4.13). Catalysed by dCTP deaminase: SOTONK1_00041.
  3'-UMP => Uridine. 3'-UMP + H2O <=> Uridine + Orthophosphate (R01877, EC 3.1.3.6). Catalysed by 5'/3'-nucleotidase: SOTONK1_00225.
  3'-CMP => Cytidine. 3'-CMP + H2O <=> Cytidine + Orthophosphate (R02370, EC 3.1.3.6). Catalysed by 5'/3'-nucleotidase: SOTONK1_00225.

## Modules complete in this genome
  Pyrimidine ribonucleotide biosynthesis, UMP => UDP/UTP,CDP/CTP (M00052)
  Deoxyribonucleotide biosynthesis, ADP/GDP/CDP/UDP => dATP/dGTP/dCTP/dUTP (M00053)
